peptidoglycan biosynthesis II (staphylococci) in an organism or community that the file does not name
Subsystem of output_orthofinder_from_UTI89 (PaulineGHG/aucomana), a genome-scale metabolic model of an organism or community that the file does not name. It holds 5 reactions and 6 genes.

1. penicillin-binding protein 1A (RXN-11291)
   2 ditrans,octacis-undecaprenyldiphospho-N-acetyl-(N-acetylglucosaminyl)muramoyl-L-alanyl-γ-D-isoglutaminyl-L-lysyl-(glycyl)5-D-alanyl-D-alanine -> H+ + di-trans,octa-cis-undecaprenyl diphosphate + a peptidoglycan dimer (S. aureus)  (cytosol)
   Genes: LF82_1390

2. hypothetical protein (RXN-11065)
   2 a peptidoglycan dimer (S. aureus) -> a peptidoglycan with D,D cross-link (S. aureus) + D-alanine  (cytosol)
   Genes: (LF82_0429) or (LF82_0430) or (LF82_0431)

3. phospho-N-acetylmuramoyl-pentapeptide- transferase (RXN-8975)
   UDP-N-acetyl-α-D-muramoyl-L-alanyl-γ-D-glutamyl-L-lysyl-D-alanyl-D-alanine + di-trans,octa-cis-undecaprenyl phosphate <-> undecaprenyl-diphospho-N-acetylmuramoyl-L-alanyl-γ-D-glutamyl-L-lysyl- D-alanyl-D-alanine + UMP  (cytosol)
   Genes: LF82_1388

4. UDP-N-acetylglucosamine--N-acetylmuramyl- (pentapeptide) pyrophosphoryl-undecaprenol N-acetylglucosamine transferase (RXN-8976)
   undecaprenyl-diphospho-N-acetylmuramoyl-L-alanyl-γ-D-glutamyl-L-lysyl- D-alanyl-D-alanine + UDP-N-acetyl-α-D-glucosamine -> H+ + ditrans,octacis-undecaprenyldiphospho-N-acetyl-(N-acetyl-β-D-glucosaminyl)muramoyl-L-alanyl-γ-D-glutamyl-L-lysyl-D-alanyl-D-alanine + UDP  (cytosol)
   Genes: LF82_1421

5. penicillin-binding protein 1A (RXN-15521)
   a peptidoglycan with (L-alanyl-γ-D-glutamyl-L-lysyl-D-alanyl-D-alanine) pentapeptide + ditrans,octacis-undecaprenyldiphospho-N-acetyl-(N-acetyl-β-D-glucosaminyl)muramoyl-L-alanyl-γ-D-glutamyl-L-lysyl-D-alanyl-D-alanine -> di-trans,octa-cis-undecaprenyl diphosphate + a peptidoglycan with (L-alanyl-γ-D-glutamyl-L-lysyl-D-alanyl-D-alanine) pentapeptide  (cytosol)
   Genes: LF82_1390